Sulfur metabolism in Salmonella enterica subsp enterica serovar Enteritidis str CDC 2010K 1808
Subsystem of AGORA2 Salmonella enterica subsp enterica serovar Enteritidis str CDC 2010K 1808, a genome-scale metabolic model of Salmonella enterica subsp enterica serovar Enteritidis str CDC 2010K 1808, version 2.01. It holds 6 reactions and 8 genes.

- Menaquinol 8 + Phosphoadenosine phosphosulfate => 2 proton + Menaquinone 8 + adenosine 3,5-bismonophosphate(4-) + Sulfite in the cytosol. Adenosine phosphosulfate reductase (Menaquinol) (EC 1.8.4.8), encoded by 886721.3.1573_12.peg.
- 5 proton + 3 Nicotinamide adenine dinucleotide phosphate - reduced + Sulfite => 3 Water + Hydrogen sulfide + 3 Nicotinamide adenine dinucleotide phosphate in the cytosol. sulfite reductase (NADPH2) (EC 1.8.1.2), encoded by 886721.3.1574_14.peg or 886721.3.1575_15.peg.
- hydrogen cyanide + thiosulfate(2-) <=> proton + Sulfite + thiocyanate in the cytosol. Thiosulfate Sulfurtransferase (EC 2.8.1.1), encoded by SEEE1808_RS38385.
- ATP + GTP + Water + sulfate => 5-adenylyl sulfate(2-) + GDP + hydrogenphosphate + Diphosphate in the cytosol. Sulfate adenyltransferase (EC 2.7.7.4), encoded by SEEE1808_RS31600 and SEEE1808_RS31605.
- Water + Phosphoadenosine phosphosulfate + Reduced thioredoxin => AMP + 2 proton + hydrogenphosphate + Sulfite + Oxidized thioredoxin in the cytosol. AMP,sulfite:thioredoxin-disulfide oxidoreductase(adenosine-5-phosphosulfate-forming) (EC 1.8.4.10), encoded by unknown gene and SEEE1808_RS31660.
- proton + Nicotinamide adenine dinucleotide phosphate - reduced + Oxidized thioredoxin <=> Nicotinamide adenine dinucleotide phosphate + Reduced thioredoxin in the cytosol. Thioredoxin reductase (EC 1.8.1.9), encoded by SEEE1808_RS32875.

Genes: 886721.3.1573_12.peg, SEEE1808_RS31660, SEEE1808_RS31600, SEEE1808_RS31605, 886721.3.1574_14.peg, 886721.3.1575_15.peg, SEEE1808_RS38385, SEEE1808_RS32875